Path2Models BMID000000142574: Lipopolysaccharide biosynthesis
Organism: Alistipes finegoldii (strain DSM 17242 / JCM 16770 / AHN 2437 / CCUG 46020 / CIP 107999)
12 reactions and 11 genes.
The model assigns no subsystems; reactions are grouped by the KEGG pathway of their KEGG reaction, so a group may be only a fragment of its pathway. Arrows are two-way because the pipeline did not curate directions.

1. R05146 (MNXR37169_i), EC 2.3.1.-
   (KDO)2-(lauroyl)-lipid IVA + holo-[acyl-carrier protein] <=> a dodecanoyl-[acp] + (KDO)2-lipid IVA  (intracellular)
   Genes: Alfi_2672

2. CMP-3-deoxy-D-manno-oct-2-ulosonate:(KDO)-lipid IVA 3-deoxy-D-manno-oct-2-ulosonate transferase (MNXR3620_i), EC 2.4.99.13
   H(+) + CMP + (KDO)2-lipid IVA <=> (KDO)-lipid IVA + CMP-3-deoxy-D-manno-octulosonate  (intracellular)
   Genes: Alfi_0259

3. CTP:3-deoxy-D-manno-octulosonate cytidylyltransferase (MNXR3174_i), EC 2.7.7.38
   H(+) + diphosphate(3-) + CMP-3-deoxy-D-manno-octulosonate <=> CTP(3-) + 3-deoxy-D-manno-octulosonate  (intracellular)
   Genes: Alfi_2459

4. 3-Deoxy-D-manno-octulosonate-8-phosphate 8-phosphohydrolase (MNXR3175_i), EC 3.1.3.45
   phosphate + 3-deoxy-D-manno-octulosonate <=> 8-phosphonato-3-deoxy-D-manno-oct-2-ulosonate(3-) + H2O  (intracellular)
   Genes: Alfi_1433

5. phosphoenolpyruvate:D-arabinose-5-phosphate C-(1-carboxyvinyl)transferase (phosphate-hydrolysing, 2-carboxy-2-oxoethyl-forming) (MNXR3176_i), EC 2.5.1.55, 4.1.2.16
   D-arabinose 5-phosphate + H2O + phosphoenolpyruvate <=> 8-phosphonato-3-deoxy-D-manno-oct-2-ulosonate(3-) + phosphate  (intracellular)
   Genes: Alfi_2460

6. CMP-3-deoxy-D-manno-oct-2-ulosonate:lipid IVA 3-deoxy-D-manno-oct-2-ulosonate transferase (MNXR3619_i), EC 2.4.99.12
   H(+) + (KDO)-lipid IVA + CMP <=> lipid IVA(4-) + CMP-3-deoxy-D-manno-octulosonate  (intracellular)
   Genes: Alfi_0259

7. ATP:2,3,2',3'-tetrakis(3-hydroxytetradecanoyl)-D-glucosaminyl-beta-D-1,6-glucosaminyl-alpha-phosphate 4-O'-phosphotransferase (MNXR5010_i), EC 2.7.1.130
   H(+) + lipid IVA(4-) + ADP <=> lipid A disaccharide + ATP  (intracellular)
   Genes: Alfi_2490

8. UDP-2,3-bis(3-hydroxytetradecanoyl)glucosamine:2,3-bis-(3-hydroxytetradecanoyl)-alpha-D-glucosaminyl-1-phosphate 2,3-bis(3-hydroxytetradecanoyl)-glucosaminyltransferase (MNXR55674_i), EC 2.4.1.182
   H(+) + lipid A disaccharide + UDP <=> UDP-2,3-bis(3-hydroxytetradecanoyl)-D-glucosamine(2-) + lipid X(2-)  (intracellular)
   Genes: Alfi_1617

9. UDP-2,3-bis[(3R)-3-hydroxymyristoyl]-alpha-D-glucosamine 2,3-bis[(3R)-3-hydroxymyristoyl]-beta-D-glucosaminyl 1-phosphate phosphohydrolase (MNXR5314_i), EC 3.6.1.54
   2 H(+) + lipid X(2-) + UMP(2-) <=> UDP-2,3-bis(3-hydroxytetradecanoyl)-D-glucosamine(2-) + H2O  (intracellular)
   Genes: Alfi_2084

10. (3R)-3-hydroxymyristoyl-[acyl-carrier protein]:UDP-3-O-[(3R)-3-hydroxymyristoyl]-alpha-D-glucosamine N-acetyltransferase (MNXR36061_i), EC 2.3.1.191
   UDP-2,3-bis(3-hydroxytetradecanoyl)-D-glucosamine(2-) + holo-[acyl-carrier protein] <=> (3R)-3-Hydroxytetradecanoyl-[acyl-carrier protein] + UDP-3-O-[(3R)-3-hydroxytetradecanoyl]-D-glucosamine(1-)  (intracellular)
   Genes: Alfi_0445

11. (R)-3-Hydroxytetradecanoly-[acyl-carrier-protein]:UDP-N-acetyl-glucosamine 3-O-(3-hydroxytetradecanoyl)transferase (MNXR36064_i), EC 2.3.1.129
   UDP-3-O-[(3R)-3-hydroxytetradecanoyl]-N-acetyl-alpha-D-glucosamine + holo-[acyl-carrier protein] <=> (3R)-3-Hydroxytetradecanoyl-[acyl-carrier protein] + UDP-N-acetyl-alpha-D-glucosamine(2-)  (intracellular)
   Genes: Alfi_0084

12. UDP-3-O-[(3R)-3-hydroxymyristoyl]-N-acetylglucosamine amidohydrolase (MNXR56025_i), EC 3.5.1.108
   H2O + UDP-3-O-[(3R)-3-hydroxytetradecanoyl]-N-acetyl-alpha-D-glucosamine <=> UDP-3-O-[(3R)-3-hydroxytetradecanoyl]-D-glucosamine(1-) + acetate  (intracellular)
   Genes: Alfi_0083

Genes: Alfi_2459, Alfi_1433, Alfi_2490, Alfi_1617, Alfi_2672, Alfi_0259, Alfi_2084, Alfi_2460, Alfi_0445, Alfi_0083, Alfi_0084